GABA shunt in Thalassiosira pseudonana
Subsystem of 16bestgem Thalassiosira pseudonana, a genome-scale metabolic model of Thalassiosira pseudonana. It holds 4 reactions and 5 genes.

- 4-aminobutanoate + 2-oxoglutarate <=> L-glutamate + succinate semialdehyde in the cytosol. 4-Aminobutanoate:2-oxoglutarate aminotransferase, encoded by THAPSDRAFT_2775.
- NAD(P)+ + H2O + L-glutamate <=> NAD(P)H + 2-oxoglutarate + ammonium + H+ in the cytosol. glutamate dehydrogenase, encoded by (THAPSDRAFT_268335) or (THAPSDRAFT_26192).
- H+ + L-glutamate => CO2 + 4-aminobutanoate in the cytosol. L-Glutamate 1-carboxy-lyase, encoded by THAPSDRAFT_14772.
- succinate semialdehyde + H2O + NAD+ => succinate + NADH + 2 H+ in the cytosol. Succinate-semialdehyde:NAD+ oxidoreductase, encoded by THAPSDRAFT_268262.

Genes: THAPSDRAFT_2775, THAPSDRAFT_268335, THAPSDRAFT_26192, THAPSDRAFT_14772, THAPSDRAFT_268262